Murein Recycling in an organism or community that the file does not name
Subsystem of StreptococcusAgalactiae.mdl (vicru93/Community-scale-metabolic-modelling-in-AD), a genome-scale metabolic model of an organism or community that the file does not name. It holds 7 reactions and 10 genes.
The model file names no subsystems; reactions are grouped by the subsystem or pathway that their identifiers have in BiGG, VMH, KEGG or MetaCyc, so a group may be only a fragment of its pathway.

reaction | equation | compartment | EC | gene rule | PMID
murein D,D-endopeptidase (murein4px4p) (periplasm) | H2O + two disacharide linked murein units, tetrapeptide corsslinked tetrapeptide (A2pm->D-ala) (middle of chain) <=> two linked disacharide tetrapeptide murein units (uncrosslinked, middle of chain) | cytosol | - | REF_Streptococcus_agalactiae_RAST.CDS.150_mRNA and REF_Streptococcus_agalactiae_RAST.CDS.96 and REF_Streptococcus_agalactiae_RAST.CDS.150 and REF_Streptococcus_agalactiae_RAST.CDS.151 and REF_Streptococcus_agalactiae_RAST.CDS.96_mRNA and REF_Streptococcus_agalactiae_RAST.CDS.151_mRNA | -
UDP-N-acetylmuramoyl-L-alanyl-D-gamma-glutamyl-meso-2,6-diaminopimelate-D-alanine L,D-carboxypeptidase | H2O + UDP-N-acetylmuramoyl-L-alanyl-D-gamma-glutamyl-meso-2,6-diaminopimelate-D-alanine <=> D-Alanine + UDP-N-acetylmuramoyl-L-alanyl-D-gamma-glutamyl-meso-2-6-diaminopimelate | cytosol | - | REF_Streptococcus_agalactiae_RAST.CDS.1772 and REF_Streptococcus_agalactiae_RAST.CDS.1772_mRNA | -
N-Acetyl-D-glucosamine(anhydrous)N-Acetylmuramyl-tripeptide amidase | H2O + N-Acetyl-D-glucosamine(anhydrous)N-Acetylmuramyl-tripeptide <=> L-alanine-D-glutamate-meso-2,6-diaminoheptanedioate + N-Acetyl-D-glucosamine(anhydrous)N-Acetylmuramic acid | cytosol | - | REF_Streptococcus_agalactiae_RAST.CDS.1190_mRNA and REF_Streptococcus_agalactiae_RAST.CDS.1190 | -
anhydrous-N-Acetylmuramyl-tripeptide amidase | H2O + 1,6-anhydrous-N-Acetylmuramyl-tripeptide <=> L-alanine-D-glutamate-meso-2,6-diaminoheptanedioate + 1,6-anhydrous-N-Acetylmuramate | cytosol | - | REF_Streptococcus_agalactiae_RAST.CDS.1190_mRNA and REF_Streptococcus_agalactiae_RAST.CDS.1190 | -
anhydrous-N-Acetylmuramyl-tetrapeptide amidase | H2O + 1,6-anhydrous-N-Acetylmuramyl-tetrapeptide <=> L-alanine-D-glutamate-meso-2,6-diaminoheptanedioate-D-alanine + 1,6-anhydrous-N-Acetylmuramate | cytosol | - | REF_Streptococcus_agalactiae_RAST.CDS.1190_mRNA and REF_Streptococcus_agalactiae_RAST.CDS.1190 | -
N-Acetyl-D-glucosamine(anhydrous)N-Acetylmuramyl-tetrapeptide amidase | H2O + N-Acetyl-D-glucosamine(anhydrous)N-Acetylmuramyl-tetrapeptide <=> L-alanine-D-glutamate-meso-2,6-diaminoheptanedioate-D-alanine + N-Acetyl-D-glucosamine(anhydrous)N-Acetylmuramic acid | cytosol | - | REF_Streptococcus_agalactiae_RAST.CDS.1190_mRNA and REF_Streptococcus_agalactiae_RAST.CDS.1190 | -
murein D,D-endopeptidase (murein4px4px4p) (periplasm) | H2O + three disacharide linked murein units (tetrapeptide crosslinked tetrapeptide (A2pm->D-ala) & tetrapeptide corsslinked tetrapeptide (A2pm->D-ala)) (middle of chain) <=> three disacharide linked murein units (tetrapeptide crosslinked tetrapeptide (A2pm->D-ala), one uncrosslinked tetrapaptide) (middle of chain) | cytosol | - | REF_Streptococcus_agalactiae_RAST.CDS.150_mRNA and REF_Streptococcus_agalactiae_RAST.CDS.96 and REF_Streptococcus_agalactiae_RAST.CDS.150 and REF_Streptococcus_agalactiae_RAST.CDS.151 and REF_Streptococcus_agalactiae_RAST.CDS.96_mRNA and REF_Streptococcus_agalactiae_RAST.CDS.151_mRNA | -